One subsystem of AGORA2 Enterococcus faecalis DAPTO 512, a genome-scale metabolic model of Enterococcus faecalis DAPTO 512, version 2.01: 4 reactions and 6 genes.

1. Cystathionine Gamma-Lyase, EC 4.4.1.1
   H2O + selenomethionine <-> 2-Oxobutanoate + Methaneselenol + Ammonium  (cytosol)
   Genes: 749489.3.646.peg

2. Se-Adenosylselenohomocysteine Hydrolase, EC 3.3.1.1
   H2O + Se-Adenosylselenohomocysteine -> Adenosine + Selenohomocysteine  (cytosol)
   Genes: WP_002368483.1 or HMPREF9492_RS08685

3. Selanocystathionine Beta-Synthase, EC 4.2.1.22
   Selenohomocysteine + L-serine -> H2O + Selenocystathionine  (cytosol)
   Genes: HMPREF9492_RS06890

4. selenocysteine synthase, EC 2.9.1.1
   Selenophosphate + L-Seryl-tRNA(Sec) -> H+ + phosphate + L-Selenocysteinyl-tRNA(Sec)  (cytosol)
   Genes: WP_002389815.1 or HMPREF9492_RS14685

Genes: 749489.3.646.peg, WP_002368483.1, HMPREF9492_RS08685, WP_002389815.1, HMPREF9492_RS14685, HMPREF9492_RS06890

Subsystem: Selenoamino acid metabolism